Model Exported from COBRA Toolbox (hongzhonglu/yeast_GEM_multi_omics_analysis): Thiamine metabolism
Organism: Saccharomyces cerevisiae S288C
12 reactions and 8 genes.

1. thiamin diphosphatase (r_1032)
   2 H2O + TDP => H+ + 2 phosphate + thiamine  (cytoplasm)
   Genes: PHO3 [YBR092C]
   Note: MetaNetX ID curated (PR #220)

2. thiamin phosphatase (r_1033)
   H2O + TMP => phosphate + thiamine  (cytoplasm)
   Genes: PHO3 [YBR092C]

3. 4-amino-5-hydroxymethyl-2-methylpyrimidine synthetase (r_1603)
   5'-phosphoribosyl-5-aminoimidazole => 4-amino-5-hydroxymethyl-2-methylpyrimidine + glycolaldehyde + H+ + phosphate  (cytoplasm)
   Genes: THI5 [YFL058W]
   Note: model.S(601,2491) curated (PR #222)

4. hydroxymethylpyrimidine kinase (ATP) (r_0561)
   4-amino-5-hydroxymethyl-2-methylpyrimidine + ATP => 4-amino-2-methyl-5-phosphomethylpyrimidine + ADP + H+  (cytoplasm)
   Genes: THI20 [YOL055C] or THI21 [YPL258C] or THI22 [YPR121W]

5. phosphomethylpyrimidine kinase (r_0903)
   4-amino-2-methyl-5-phosphomethylpyrimidine + ATP => 4-amino-2-methyl-5-diphosphomethylpyrimidine + ADP  (cytoplasm)
   Genes: THI20 [YOL055C] or THI21 [YPL258C] or THI22 [YPR121W]

6. thiamine-phosphate diphosphorylase (r_1036)
   4-amino-2-methyl-5-diphosphomethylpyrimidine + 4-methyl-5-(2-phosphonooxyethyl)thiazole + H+ => diphosphate + TMP  (cytoplasm)
   Genes: THI6 [YPL214C]

7. thiamine-phosphate kinase (r_2069)
   ATP + TMP => ADP + TDP  (cytoplasm)

8. thiaminase (r_2065)
   H2O + thiamine => 4-amino-5-hydroxymethyl-2-methylpyrimidine + 5-(2-hydroxyethyl)-4-methylthiazole + H+  (cytoplasm)

9. thiazole phosphate synthesis (ribose 5-phosphate) (r_2070)
   H+ + L-cysteine + L-glycine + O-acetyl-L-homoserine + ribose-5-phosphate => 4-methyl-5-(2-phosphonooxyethyl)thiazole + acetate + ammonium + CO2 + gamma-aminobutyrate + 3 H2O + pyruvate  (cytoplasm)

10. thiazole phosphate synthesis (xylulose 5-phosphate) (r_2071)
   D-xylulose 5-phosphate + H+ + L-cysteine + L-glycine + O-acetyl-L-homoserine => 4-methyl-5-(2-phosphonooxyethyl)thiazole + acetate + ammonium + CO2 + gamma-aminobutyrate + 3 H2O + pyruvate  (cytoplasm)

11. L-cysteine:sulfur-acceptor sulfurtransferase (r_4173)
   (sulfur carrier)-H + L-cysteine <=> L-alanine + (sulfur carrier)-SH  (cytoplasm)
   Genes: NFS1 [YCL017C]
   Note: added after new annotation (PR #142)

12. farnesyl diphosphatase (r_4768)
   farnesyl diphosphate + H2O => diphosphate + farnesol  (cytoplasm)
   Genes: PHO8 [YDR481C]
   Note: New rxns from databases curation (PR #304)

Genes: THI20, THI21, THI22, PHO3, THI6, THI5, NFS1, PHO8